Propanoate metabolism in an organism or community that the file does not name
Subsystem of bin30.fa_assembly.RAST.mdl (vicru93/Community-scale-metabolic-modelling-in-AD), a genome-scale metabolic model of an organism or community that the file does not name. It holds 7 reactions and 17 genes.
The model file names no subsystems; reactions are grouped by the subsystem or pathway that their identifiers have in BiGG, VMH, KEGG or MetaCyc, so a group may be only a fragment of its pathway.

1. (2S,3R)-3-hydroxybutane-1,2,3-tricarboxylate pyruvate-lyase (succinate-forming) (rxn00289_c0), EC 4.1.3.30
   Methylisocitrate ⇌ Pyruvate + Succinate  (cytosol)
   Genes: bin30.fa_assembly.RAST.CDS.1120_mRNA and bin30.fa_assembly.RAST.CDS.1120

2. aldose reductase (methylglyoxal) (rxn01832_c0), EC 1.1.1.-
   NADPH + H+ + 2-Oxopropanal ⇌ NADP + Acetol  (cytosol)
   Genes: bin30.fa_assembly.RAST.CDS.1536_mRNA and bin30.fa_assembly.RAST.CDS.1536

3. Propane-1,3-diol:NAD+ 1-oxidoreductase (rxn01710_c0), EC 1.1.1.202, 1.1.1.1
   NADH + H+ + Propanal ⇌ NAD + Optal  (cytosol)
   Genes: bin30.fa_assembly.RAST.CDS.1435 and bin30.fa_assembly.RAST.CDS.313 and bin30.fa_assembly.RAST.CDS.1074 and bin30.fa_assembly.RAST.CDS.1297 and bin30.fa_assembly.RAST.CDS.930 and bin30.fa_assembly.RAST.CDS.1074_mRNA and bin30.fa_assembly.RAST.CDS.1435_mRNA

4. 2-oxobutanoate:ferredoxin 2-oxidoreductase (CoA-propanoylating) (rxn14178_c0), EC 1.2.7.1, 1.2.7.2
   CoA + 2-Oxobutyrate + 2 Oxidizedferredoxin → CO2 + H+ + Propionyl-CoA + 2 Reducedferredoxin  (cytosol)
   Genes: bin30.fa_assembly.RAST.CDS.890_mRNA and bin30.fa_assembly.RAST.CDS.890

5. propanoyl-CoA:oxaloacetate C-propanoyltransferase (thioester-hydrolysing, 1-carboxyethyl-forming) (rxn00679_c0), EC 4.1.3.31, 2.3.3.5
   H2O + Oxaloacetate + Propionyl-CoA → CoA + H+ + 2-Methylcitrate  (cytosol)
   Genes: bin30.fa_assembly.RAST.CDS.1118 and bin30.fa_assembly.RAST.CDS.1118_mRNA

6. 2-Hydroxybutane-1,2,3-tricarboxylate hydro-lyase (rxn03060_c0), EC 4.2.1.79
   2-Methylcitrate ⇌ H2O + cis-2-Methylaconitate  (cytosol)
   Genes: bin30.fa_assembly.RAST.CDS.1119 and bin30.fa_assembly.RAST.CDS.1119_mRNA

7. 1-aminocyclopropane-1-carboxylate aminohydrolase (isomerizing) (rxn00738_c0), EC 3.5.99.7, 4.1.99.4
   NH3 + 2-Oxobutyrate → 1-Aminocyclopropane-1-carboxylate + H2O  (cytosol)